One subsystem of AGORA2 Campylobacter jejuni subsp jejuni 81116, a genome-scale metabolic model of Campylobacter jejuni subsp jejuni 81116, version 2.01: 19 reactions and 21 genes.

1. succinate dehyrdogenase, EC 1.3.99.1
   FADH2 + Ubiquinone-8 <-> FAD + Ubiquinol-8  (cytosol)
   Genes: (C8J_RS02145 or C8J_RS01975) and (C8J_RS02150 or C8J_RS01980)

2. aconitase (half-reaction A, Citrate hydro-lyase), EC 4.2.1.3
   Citrate <-> cis-Aconitate + H2O  (cytosol)
   Genes: C8J_RS04050

3. aconitase (half-reaction B, Isocitrate hydro-lyase), EC 4.2.1.3
   cis-Aconitate + H2O <-> Isocitrate  (cytosol)
   Genes: C8J_RS04050

4. Isocitrate Dehydrogenase (NADP), EC 1.1.1.42
   Isocitrate + NADP+ -> 2-Oxoglutarate + CO2 + NADPH  (cytosol)
   Genes: 407148.6.501_10.peg or 407148.6.501_10.peg

5. 2-oxoglutarate synthase (rev), EC 1.2.7.3
   CO2 + Reduced ferredoxin + Succinyl-CoA <-> 2-Oxoglutarate + CoA + Oxidized ferredoxin + H+  (cytosol)
   Genes: 407148.6.506_14.peg or 407148.6.507_15.peg or 407148.6.508_17.peg

6. citrate synthase, EC 2.3.3.1, 2.3.3.16, 2.3.3.3
   Acetyl-CoA + H2O + Oxaloacetate -> Citrate + CoA + H+  (cytosol)

7. Oxaloacetate synthase, reversible, EC 2.3.3.1, 2.3.3.3, 4.1.3.7
   Citrate + CoA + H+ <-> Acetyl-CoA + H2O + Oxaloacetate  (cytosol)
   Genes: 407148.6.1587.peg

8. Malate Dehydrogenase, EC 1.1.1.299, 1.1.1.37
   L-malate + NAD+ <-> H+ + NADH + Oxaloacetate  (cytosol)
   Genes: 407148.6.502_38.peg

9. ITP oxaloacetate carboxy lyase adding ITP phosphoenolpyruvate forming, irreversible
   ITP(3-) + Oxaloacetate -> CO2 + IDP(3-) + Phosphoenolpyruvate  (cytosol)
   Genes: C8J_RS03985

10. phosphoenolpyruvate carboxykinase, EC 4.1.1.49
   ATP + Oxaloacetate -> ADP + CO2 + Phosphoenolpyruvate  (cytosol)
   Genes: C8J_RS04495

11. fumarate reductase, EC 1.3.99.1
   Fumarate + Menaquinol 8 -> Menaquinone 8 + Succinate  (cytosol)
   Genes: (C8J_RS01975 or C8J_RS02145) or unknown genes and WP_002854193.1 and unknown genes or ((C8J_RS01975 or C8J_RS02145) and (C8J_RS01980 or C8J_RS02150))

12. Malate dehydrogenase (menaquinone 8 as acceptor), EC 1.1.5.4
   L-malate + Menaquinone 8 -> Menaquinol 8 + Oxaloacetate  (cytosol)
   Genes: 407148.6.377_40.peg

13. succinate dehydrogenase, EC 1.3.5.2
   FAD + Succinate <-> FADH2 + Fumarate  (cytosol)
   Genes: ((C8J_RS01975 or C8J_RS02145) and (C8J_RS01980 or C8J_RS02150) and unknown gene) or WP_002854193.1

14. fumarate reductase, EC 1.3.99.1
   Fumarate + Ubiquinol-8 -> Ubiquinone-8 + Succinate  (cytosol)

15. succinate dehydrogenase (irreversible), EC 1.3.5.2
   Ubiquinone-8 + Succinate -> Fumarate + Ubiquinol-8  (cytosol)

16. Fumarase, EC 4.2.1.2
   Fumarate + H2O <-> L-malate  (cytosol)
   Genes: 407148.6.1293_36.peg or 407148.6.83_36.peg

17. (S)-Malate:FAD oxidoreductase, irreversible
   FAD + L-malate -> FADH2 + Oxaloacetate  (cytosol)
   Genes: C8J_RS01895 or WP_002865886.1

18. Malate dehydrogenase (ubiquinone 8 as acceptor), EC 1.1.5.4
   L-malate + Ubiquinone-8 -> Oxaloacetate + Ubiquinol-8  (cytosol)
   Genes: 407148.6.377_40.peg

19. succinyl-CoA synthetase (ADP-forming), EC 6.2.1.5
   ATP + CoA + Succinate <-> ADP + phosphate + Succinyl-CoA  (cytosol)
   Genes: 407148.6.503_21.peg or 407148.6.504_20.peg

Genes: C8J_RS04050, C8J_RS01975, C8J_RS02145, WP_002854193.1, C8J_RS01980, C8J_RS02150, 407148.6.1293_36.peg, 407148.6.83_36.peg, 407148.6.501_10.peg, C8J_RS01895, WP_002865886.1, 407148.6.502_38.peg, 407148.6.377_40.peg, C8J_RS03985, 407148.6.1587.peg, 407148.6.506_14.peg, 407148.6.507_15.peg, 407148.6.508_17.peg, C8J_RS04495, 407148.6.503_21.peg, 407148.6.504_20.peg

Subsystem: Citric acid cycle